One subsystem of Generated by homology with MetaCyc database (JunGeng/Microbiota-D3), a genome-scale metabolic model of Phocaeicola dorei DSM 17855: 3 reactions and 4 genes.

reaction | equation | compartment | EC | gene rule | PMID
acetate kinase | acetate + ATP ⇌ acetyl phosphate + ADP | system | 2.7.2.1 | GKD17_RS18765 [WP_007833042.1] | -
methenyl tetrahydrofolate cyclohydrolase;methenyltetrahydrofolate cyclohydrolase;5,10-methenyltetrahydrofolate 5-hydrolase (decyclizing);5,10-methenyl-tetrahydropteroyl-[gamma-Glu] 5-hydrolase (decyclizing) | 5-10-METHENYL-THF-GLU-N + H2O ⇌ FORMYL-THF-GLU-N + H+ | system | 3.5.4.9 | GKD17_RS17930 [WP_007831031.1] or folD [WP_007836928.1] | -
10-formyltetrahydrofolate hydrolase;formyltetrahydrofolate deformylase | FORMYL-THF-GLU-N + H2O → formate + H+ + H4PteGlun | system | 3.5.1.10 | purU [WP_007832621.1] | -

Subsystem: purine nucleobases degradation I (anaerobic)